Ubiquinone and other terpenoid-quinone biosynthesis in Yersinia pseudotuberculosis serotype O:1b (strain IP 31758)
Subsystem of Path2Models BMID000000141446, a genome-scale metabolic model of Yersinia pseudotuberculosis serotype O:1b (strain IP 31758). It holds 30 reactions and 33 genes.
The model assigns no subsystems; reactions are grouped by the KEGG pathway of their KEGG reaction, so a group may be only a fragment of its pathway. Arrows are two-way because the pipeline did not curate directions.

1. 4-(2-carboxyphenyl)-4-oxobutanoyl-CoA dehydratase (cyclizing) (MNXR32993_i), EC 4.1.3.36
   H2O + 1,4-dihydroxy-2-naphthoyl-CoA(4-) <-> H(+) + 4-(2'-carboxyphenyl)-4-oxobutyryl-CoA  (intracellular)
   Genes: YpsIP31758_1484 or MetaCyc_GH71_1524_MONOMER
   KEGG R07263

2. O-Succinylbenzoate:CoA ligase (AMP-forming) (MNXR33936_i), EC 6.2.1.26
   diphosphate(3-) + AMP + 4-(2'-carboxyphenyl)-4-oxobutyryl-CoA <-> CoA + 2-succinatobenzoate + ATP  (intracellular)
   Genes: YpsIP31758_1486 or MetaCyc_GH71_1526_MONOMER
   KEGG R04030

3. (1R,6R)-6-hydroxy-2-succinylcyclohexa-2,4-diene-1-carboxylate hydrolyase (2-succinylbenzoate-forming) (MNXR4945_i), EC 4.2.1.113
   2-succinatobenzoate + H2O <-> (1R,6R)-2-(3-carboxylatopropanoyl)-6-hydroxycyclohexa-2,4-diene-1-carboxylate  (intracellular)
   Genes: YpsIP31758_1485 or MetaCyc_GH71_1525_MONOMER
   KEGG R04031

4. 2-succinyl-6-hydroxy-2,4-cyclohexadiene-1-carboxylate synthase (MNXR57288_i), EC 4.2.99.20
   (1R,6R)-2-(3-carboxylatopropanoyl)-6-hydroxycyclohexa-2,4-diene-1-carboxylate + pyruvate <-> 2-succinyl-5-enolpyruvyl-6-hydroxy-3-cyclohexene-1-carboxylate  (intracellular)
   Genes: YpsIP31758_1483 or MetaCyc_GH71_1523_MONOMER
   KEGG R08166

5. 2-succinyl-5-enolpyruvyl-6-hydroxy-3-cyclohexene-1-carboxylate synthase (MNXR57284_i), EC 2.2.1.9
   H(+) + 2-oxoglutarate + isochorismate(2-) <-> CO(2) + 2-succinyl-5-enolpyruvyl-6-hydroxy-3-cyclohexene-1-carboxylate  (intracellular)
   Genes: YpsIP31758_1482 or MetaCyc_GH71_1522_MONOMER
   KEGG R08165

6. 4-hydroxy-3-polyprenylbenzoate carboxy-lyase (MNXR59754_i), EC 4.1.1.-
   H(+) + 4-Hydroxy-3-polyprenylbenzoate <-> CO(2) + 2-Polyprenylphenol  (intracellular)
   Genes: YpsIP31758_0280 or YpsIP31758_1427
   KEGG R04985

7. 2-polyprenylphenol,NADPH:oxygen oxidoreductase (6-hydroxylating) (MNXR18370_i)
   H2O + NADP(+) + 2-Polyprenyl-6-hydroxyphenol <-> H(+) + dioxygen + 2-Polyprenylphenol + NADPH  (intracellular)
   Genes: YpsIP31758_0273
   KEGG R08768

8. R04987 (MNXR15867_i), EC 1.14.13.-
   3-(all-trans-octaprenyl)benzene-1,2-diol + H2O + NADP(+) <-> H(+) + 2-octaprenylphenol + dioxygen + NADPH  (intracellular)
   Genes: YpsIP31758_0273 or MetaCyc_GH71_283_MONOMER
   KEGG R04987

9. 3-octaprenyl-4-hydroxybenzoate carboxy-lyase (MNXR3978_i), EC 4.1.1.-
   H(+) + 4-hydroxy-3-octaprenylbenzoate <-> CO(2) + 2-octaprenylphenol  (intracellular)
   Genes: YpsIP31758_0280 or YpsIP31758_1427 or MetaCyc_GH71_290_MONOMER or MetaCyc_GH71_1467_MONOMER
   KEGG R04986

10. all-trans-polyprenyl diphosphate:1,4-dihydroxy-2-naphthoate polyprenyltransferase (MNXR59899_i), EC 2.5.1.74
   1,4-dihydroxy-2-naphthoate + all-trans-Octaprenyl diphosphate <-> diphosphate(3-) + CO(2) + 2-Demethylmenaquinone  (intracellular)
   Genes: YpsIP31758_0111
   KEGG R05617

11. S-adenosyl-L-methione:demethylmenaquinone methyltransferase (MNXR59755_i), EC 2.1.1.163
   H(+) + S-adenosyl-L-homocysteine + Menaquinone <-> S-adenosyl-L-methionine + 2-Demethylmenaquinone  (intracellular)
   Genes: YpsIP31758_0271
   KEGG R04993

12. S-adenosyl-L-methionine:3-polyprenylcatechol 1-O-methyltransferase (MNXR18371_i), EC 2.1.1.222
   H(+) + S-adenosyl-L-homocysteine + 2-Polyprenyl-6-methoxyphenol <-> S-adenosyl-L-methionine + 2-Polyprenyl-6-hydroxyphenol  (intracellular)
   Genes: YpsIP31758_2768
   KEGG R08769

13. S-adenosyl-L-methionine:3-(all-trans-octaprenyl)benzene-1,2-diol 2-O-methyltransferase (MNXR3953_i), EC 2.1.1.222, 2.1.1.64
   H(+) + 2-methoxy-6-(all-trans-octaprenyl)phenol + S-adenosyl-L-homocysteine <-> S-adenosyl-L-methionine + 3-(all-trans-octaprenyl)benzene-1,2-diol  (intracellular)
   Genes: YpsIP31758_2768 or MetaCyc_GH71_2831_MONOMER
   KEGG R04988

14. R08781 (MNXR60921_i), EC 2.1.1.114, 2.1.1.64
   S-adenosyl-L-homocysteine + Ubiquinone <-> S-adenosyl-L-methionine + 2-Polyprenyl-3-methyl-5-hydroxy-6-methoxy-1,4-benzoquinone  (intracellular)
   Genes: YpsIP31758_2768
   KEGG R08781

15. R08775 (MNXR60918_i), EC 1.14.13.-
   H2O + NADP(+) + 2-Polyprenyl-3-methyl-5-hydroxy-6-methoxy-1,4-benzoquinone <-> H(+) + dioxygen + NADPH + 2-Polyprenyl-3-methyl-6-methoxy-1,4-benzoquinone  (intracellular)
   Genes: YpsIP31758_2914
   KEGG R08775

16. R08774 (MNXR60917_i), EC 2.1.1.201
   S-adenosyl-L-homocysteine + 2-Polyprenyl-3-methyl-6-methoxy-1,4-benzoquinone <-> S-adenosyl-L-methionine + 2-Polyprenyl-6-methoxy-1,4-benzoquinone  (intracellular)
   Genes: YpsIP31758_0271
   KEGG R08774

17. R08773 (MNXR18374_i), EC 1.14.13.-
   H2O + 2-Polyprenyl-6-methoxy-1,4-benzoquinone <-> dioxygen + 2-Polyprenyl-6-methoxyphenol  (intracellular)
   Genes: YpsIP31758_0861
   KEGG R08773

18. R04989 (MNXR36135_i), EC 1.14.13.-
   2-methoxy-6-(all-trans-octaprenyl)phenol + dioxygen + NADPH <-> 6-methoxy-2-octaprenyl-1,4-benzoquinone + H2O + NADP(+)  (intracellular)
   Genes: YpsIP31758_0861
   KEGG R04989

19. methyltransferase (MNXR56039_i), EC 2.1.1.163, 2.1.1.201
   H(+) + S-adenosyl-L-homocysteine + 2-Octaprenyl-3-methyl-6-methoxy-1,4-benzoquinone <-> S-adenosyl-L-methionine + 6-methoxy-2-octaprenyl-1,4-benzoquinone  (intracellular)
   Genes: YpsIP31758_0271
   KEGG R04990

20. R05614 (MNXR59897_i), EC 2.1.1.64
   H(+) + S-adenosyl-L-homocysteine + Ubiquinone-8 <-> S-adenosyl-L-methionine + 5-hydroxy-6-methoxy-3-methyl-2-octaprenyl-1,4-benzoquinone  (intracellular)
   Genes: YpsIP31758_2768
   KEGG R05614

21. 2-Octaprenyl-3-methyl-6-methoxy-1,4-benzoquinone ,NADPH2:oxygen oxidoreductase (MNXR60025_i), EC 1.14.13.-
   H2O + NADP(+) + 5-hydroxy-6-methoxy-3-methyl-2-octaprenyl-1,4-benzoquinone <-> H(+) + dioxygen + NADPH + 2-Octaprenyl-3-methyl-6-methoxy-1,4-benzoquinone  (intracellular)
   Genes: YpsIP31758_2914
   KEGG R06146

22. 4-Hydroxyphenylpyruvate:oxygen oxidoreductase (hydroxylating,decarboxylating) (MNXR120_i), EC 1.13.11.27
   CO(2) + homogentisate <-> 3-(4-hydroxyphenyl)pyruvate + dioxygen  (intracellular)
   KEGG R02521

23. L-tyrosine:2-oxoglutarate aminotransferase (MNXR32524_i), EC 2.6.1.1, 2.6.1.5, 2.6.1.57, 2.6.1.9
   2-oxoglutarate + L-tyrosine zwitterion <-> 3-(4-hydroxyphenyl)pyruvate + L-glutamate  (intracellular)
   Genes: YpsIP31758_2560 or YpsIP31758_2430 or YpsIP31758_3763 or MetaCyc_GH71_3861_MONOMER
   KEGG R00734

24. R06859 (MNXR60302_i), EC 2.1.1.163
   H(+) + Phylloquinone + S-adenosyl-L-homocysteine <-> S-adenosyl-L-methionine + demethylphylloquinone  (intracellular)
   Genes: YpsIP31758_0271
   KEGG R06859

25. R06858 (MNXR60301_i), EC 2.5.1.-
   1,4-dihydroxy-2-naphthoate + Phytyl diphosphate <-> diphosphate(3-) + CO(2) + demethylphylloquinone  (intracellular)
   Genes: YpsIP31758_0111
   KEGG R06858

26. Polyisopentenylpyrolinate:4-hydroxybenzoate nonaprenyltransferase (MNXR59756_i), EC 2.5.1.-, 2.5.1.39
   H(+) + diphosphate(3-) + 4-Hydroxy-3-polyprenylbenzoate <-> 4-hydroxybenzoate + all-trans-Polyprenyl diphosphate  (intracellular)
   Genes: YpsIP31758_3773
   KEGG R05000

27. chorismate pyruvate-lyase (4-hydroxybenzoate-forming) (MNXR1161_i), EC 4.1.3.40
   4-hydroxybenzoate + pyruvate <-> chorismate(2-)  (intracellular)
   Genes: YpsIP31758_3774 or MetaCyc_GH71_3872_MONOMER
   KEGG R01302

28. chorismate hydroxymutase (MNXR3070_i), EC 5.4.4.2, 5.4.99.6
   chorismate(2-) <-> isochorismate(2-)  (intracellular)
   Genes: YpsIP31758_1481 or MetaCyc_GH71_1521_MONOMER
   KEGG R01717

29. all-trans-octaprenyl-diphosphate:4-hydroxybenzoate 3-octaprenyltransferase (MNXR55621_i), EC 2.5.1.-, 2.5.1.39
   4-hydroxybenzoate + all-trans-Octaprenyl diphosphate <-> diphosphate(3-) + 4-hydroxy-3-octaprenylbenzoate  (intracellular)
   Genes: YpsIP31758_3773 or MetaCyc_GH71_3871_MONOMER
   KEGG R05615

30. 1,4-dihydroxy-2-naphthoyl-CoA hydrolase (MNXR9109_i), EC 3.1.2.28
   H2O + 1,4-dihydroxy-2-naphthoyl-CoA(4-) <-> H(+) + CoA + 1,4-dihydroxy-2-naphthoate  (intracellular)
   Genes: MetaCyc_GH71_2943_MONOMER
   KEGG R07262

Genes: YpsIP31758_1483, MetaCyc_GH71_1523_MONOMER, YpsIP31758_1484, MetaCyc_GH71_1524_MONOMER, YpsIP31758_1486, MetaCyc_GH71_1526_MONOMER, YpsIP31758_1485, MetaCyc_GH71_1525_MONOMER, YpsIP31758_1482, MetaCyc_GH71_1522_MONOMER, YpsIP31758_2768, MetaCyc_GH71_2831_MONOMER, YpsIP31758_0273, MetaCyc_GH71_283_MONOMER, YpsIP31758_0280, YpsIP31758_1427, MetaCyc_GH71_290_MONOMER, MetaCyc_GH71_1467_MONOMER, YpsIP31758_3774, MetaCyc_GH71_3872_MONOMER, YpsIP31758_1481, MetaCyc_GH71_1521_MONOMER, YpsIP31758_3773, MetaCyc_GH71_3871_MONOMER, YpsIP31758_0271, YpsIP31758_0111, YpsIP31758_0861, YpsIP31758_2914, YpsIP31758_2560, YpsIP31758_2430, YpsIP31758_3763, MetaCyc_GH71_3861_MONOMER, MetaCyc_GH71_2943_MONOMER